One subsystem of GCF_000154205.1_ASM15420v1_genomic (zimmmermann-kogadeeva-group/GEMsembler), a genome-scale metabolic model of an organism or community that the file does not name: 3 reactions and 3 genes.

reaction | equation | compartment | EC | gene rule | PMID
acetyl-CoA:phosphate acetyltransferase | Phosphate + Acetyl-CoA <=> CoA + Acetylphosphate | cytosol | 2.3.1.8 | NZ_DS362233.1_7377_6394 | -
ATP:acetate phosphotransferase | ATP + Acetate <=> ADP + Acetylphosphate | cytosol | 2.7.2.1 | NZ_DS362233.1_6345_5152 | -
Butyryl-CoA dehydrogenase (Etf complex) | 2 NADH + Crotonyl-CoA + 2 Oxidizedferredoxin => 2 NAD + Butyryl-CoA + 2 Reducedferredoxin | cytosol | 1.3.1.109 | NZ_DS362240.1_37600_36638 | -

Genes: NZ_DS362233.1_7377_6394, NZ_DS362233.1_6345_5152, NZ_DS362240.1_37600_36638

Subsystem: L-lysine fermentation to acetate and butanoate